Glyoxylate and dicarboxylate metabolism in Enterococcus gilvus CR1
Subsystem of AGORA2 Enterococcus gilvus CR1, a genome-scale metabolic model of Enterococcus gilvus CR1, version 2.01. It holds 8 reactions and 7 genes.

reaction | equation | compartment | EC | gene rule | PMID
glyoxalate carboligase | 2 glyoxylate + H+ -> 2-Hydroxy-3-oxopropanoate + CO2 | cytosol | 4.1.1.47 | EGCR1_RS17885 | -
tartronate semialdehyde reductase irreversible | 2-Hydroxy-3-oxopropanoate + H+ + NADH -> D-glycerate + NAD+ | cytosol | - | EGCR1_RS07875 | -
tartronate semialdehyde reductase, NADP | 2-Hydroxy-3-oxopropanoate + H+ + NADPH <-> D-glycerate + NADP+ | cytosol | 1.1.1.60 | EGCR1_RS07875 | -
Glyoxylate Oxidase | glyoxylate + H2O + NAD+ -> 2 H+ + NADH + oxalate(2-) | cytosol | - | EGCR1_RS12720 | -
Glycolate dehydrogenase (NAD) | glyoxylate + H+ + NADH -> glycolate + NAD+ | cytosol | 1.1.1.26 | (EGCR1_RS11110 or EGCR1_RS14065) and (EGCR1_RS11110 or EGCR1_RS14065) | -
Glycolate Dehydrogenase (NADP) | glyoxylate + H+ + NADPH -> glycolate + NADP+ | cytosol | 1.1.1.79 | (EGCR1_RS11110 or EGCR1_RS14065) and (EGCR1_RS14065 or EGCR1_RS11110) | -
lacaldehyde reductase (S-propane-1,2-diol forming) | H+ + (S)-lactaldehyde + NADH <-> (S)-propane-1,2-diol + NAD+ | cytosol | 1.1.1.77 | fucO [EGCR1_RS10540] or fucO [EGCR1_RS10535] | -
Phosphoglycolate Phosphatase | 2-phosphonatoglycolate(3-) + H2O -> glycolate + phosphate | cytosol | 3.1.3.18 | EGCR1_RS01245 | -

Genes: EGCR1_RS17885, EGCR1_RS12720, EGCR1_RS11110, EGCR1_RS14065, fucO, EGCR1_RS01245, EGCR1_RS07875